One subsystem of AGORA2 Escherichia coli NCCP15647, a genome-scale metabolic model of Escherichia coli NCCP15647, version 2.01: 6 reactions and 3 genes.

- Cholate + NAD+ <-> 3alpha,12alpha-Dihydroxy-7-oxo-5beta-cholanate + H+ + NADH in the cytosol. 7-alpha-hydroxysteroid dehydrogenase, no gene assigned.
- Cholate [periplasm] + NAD+ [cytosol] <-> 3alpha,12alpha-Dihydroxy-7-oxo-5beta-cholanate [periplasm] + H+ [cytosol] + NADH [cytosol]. 7-alpha hydroxysteroid dehydrogenase, NAD+ dependent, cholate specific, periplasmatic, no gene assigned.
- chenodeoxycholate [periplasm] + NAD+ [cytosol] <-> 7-Dehydrochenodeoxycholate [periplasm] + H+ [cytosol] + NADH [cytosol]. 7-alpha hydroxysteroid dehydrogenase, NAD+ dependent, chenodeoxycholate specific, periplasmatic, no gene assigned.
- Glycodeoxycholic Acid + H2O -> deoxycholic acid + Glycine + H+ in the periplasm. Glycodeoxycholate hydrolysis by bile salt hydrolase (EC 3.5.1.24), periplasmatic, no gene assigned.
- 3alpha,7alpha,12alpha,24-Tetrahydroxy-5beta-cholestanoyl-CoA + NAD+ <-> 3alpha,7alpha,12alpha-trihydroxy-24-oxo-5beta-cholestan-26-oyl-CoA(4-) + H+ + NADH in the cytosol. rxn03289, encoded by WA3_RS0118600 or WA3_RS0104665 or WA3_RS0107480.
- H2O + Taurodeoxycholic acid -> deoxycholic acid + Taurine in the periplasm. Taurodeoxycholate hydrolysis by bile salt hydrolase (EC 3.5.1.24), periplasmatic, no gene assigned.

Subsystem: Bile acid metabolism